Exchange and demand reactions in Homo sapiens
Subsystem of S1SBMLmodel (Ilchaffurin/Cobrapy_analysis_internship), a genome-scale metabolic model of Homo sapiens. It holds 70 reactions.

Boundary reactions, external, both ways: 2-Hydroxybutanoic acid; Acetate; Acetoacetate; 2-Oxoglutarate; beta-Alanine; L-Alanine; L-Arginine; N-(L-Arginino)succinate; L-Asparagine; L-Aspartate; (R)-3-Hydroxybutanoate; Bilirubin; Biomass; Butanoic acid; Choline; Citrate; L-Citrulline; CO; CO2; Creatine; Cyanide ion; L-Cysteine; Ethanol; Fe2; Formate; Fumarate; D-Glucose; L-Glutamine; L-Glutamate; Glycine; Glycerol; H; H2O; Hydrogen sulfide; HCO3-; Hexadecanoic acid; L-Histidine; Isocitrate; L-Isoleucine; (S)-Lactate; L-Leucine; L-Lysine; (S)-Malate; 3-Mercaptolactate; L-Methionine; NAD; NADH; Ammonia; Nitric oxide; Oxygen; Oxaloacetate; Phosphatidylcholine; Phosphocreatine; Phosphatidylethanolamine; L-Phenylalanine; Orthophosphate; Propanoate; L-Proline; Phosphatidylserine; L-Serine; Sulfite; Succinate; Thiocyanate; L-Threonine; L-Tryptophan; Thiosulfate; L-Tyrosine; Urea; L-Valine; Folate.